Pathway: Glyoxylate and dicarboxylate metabolism - Sphingobium sp. YG1
KEGG pathway spyg00630
Organism: Sphingobium sp. YG1 (Prokaryotes > Bacteria > Alphaproteobacteria > Sphingobium)
Genes are placed on KEGG's reference pathway by orthology. The organism may not use every step.
Class: Metabolism > Carbohydrate metabolism

## Glyoxylate cycle (module M00012, complete in this genome)
Step 1: Acetyl-CoA + Oxaloacetate <=> Citrate. Citrate + CoA <=> Acetyl-CoA + H2O + Oxaloacetate (R00351, EC 2.3.3.1). Catalysed by citrate synthase: YGS_C1P1206.
Step 2: Citrate <=> cis-Aconitate. Citrate <=> cis-Aconitate + H2O (R01325, EC 4.2.1.3). Catalysed by aconitate hydratase: YGS_C1P1486; aconitate hydratase 2 / 2-methylisocitrate dehydratase: YGS_C1P1487.
Step 3: cis-Aconitate <=> Isocitrate. Isocitrate <=> cis-Aconitate + H2O (R01900, EC 4.2.1.3). Catalysed by aconitate hydratase: YGS_C1P1486; aconitate hydratase 2 / 2-methylisocitrate dehydratase: YGS_C1P1487.
Step 4: Isocitrate => Glyoxylate. Isocitrate <=> Succinate + Glyoxylate (R00479, EC 4.1.3.1). Catalysed by isocitrate/methylisocitrate lyase: YGS_C1P1906.
Step 5: Acetyl-CoA + Glyoxylate => (S)-Malate. (S)-Malate + CoA <=> Acetyl-CoA + H2O + Glyoxylate (R00472, EC 2.3.3.9). Catalysed by malate synthase: YGS_C1P0664. Alternatively: L-Malyl-CoA <=> Acetyl-CoA + Glyoxylate (R00473). No gene is listed for this reaction. Then: L-Malyl-CoA + H2O <=> (S)-Malate + CoA (R10612, EC 3.1.2.30). Catalysed by (3S)-malyl-CoA thioesterase: YGS_C1P0058.
Step 6: (S)-Malate <=> Oxaloacetate. (S)-Malate + NAD+ <=> Oxaloacetate + NADH + H+ (R00342, EC 1.1.1.37). Catalysed by malate dehydrogenase: YGS_C1P0316.

## Propanoyl-CoA metabolism, propanoyl-CoA => succinyl-CoA (module M00741, complete in this genome)
Step 1: Propanoyl-CoA => (S)-Methylmalonyl-CoA. ATP + Propanoyl-CoA + HCO3- <=> ADP + Orthophosphate + (S)-Methylmalonyl-CoA (R01859, EC 6.4.1.3). Catalysed by propionyl-CoA carboxylase alpha subunit: YGS_C1P1097; propionyl-CoA carboxylase beta subunit: YGS_C1P1093.
Step 2: (S)-Methylmalonyl-CoA => (R)-Methylmalonyl-CoA. (R)-Methylmalonyl-CoA <=> (S)-Methylmalonyl-CoA (R02765, EC 5.1.99.1). Catalysed by methylmalonyl-CoA/ethylmalonyl-CoA epimerase: YGS_C1P1094.
Step 3: (R)-Methylmalonyl-CoA <=> Succinyl-CoA (R00833, EC 5.4.99.2). Catalysed by methylmalonyl-CoA mutase: YGS_C1P1095.

## Ethylmalonyl pathway (module M00373, partly present)
Step 1: Acetyl-CoA => Acetoacetyl-CoA. 2 Acetyl-CoA <=> CoA + Acetoacetyl-CoA (R00238, EC 2.3.1.16, 2.3.1.9). Catalysed by acetyl-CoA C-acetyltransferase: YGS_C1P0426, YGS_C1P1101, YGS_C1P1322, YGS_C2P1011.
Step 2: Acetoacetyl-CoA => (R)-3-Hydroxybutanoyl-CoA. (R)-3-Hydroxybutanoyl-CoA + NADP+ <=> Acetoacetyl-CoA + NADPH + H+ (R01977, EC 1.1.1.36). Catalysed by acetoacetyl-CoA reductase: YGS_C1P1839.
Step 3: (R)-3-Hydroxybutanoyl-CoA => Crotonoyl-CoA. Reaction R03027. No gene is listed for this step.
Step 4: Crotonoyl-CoA => (2S)-Ethylmalonyl-CoA. Reaction R09291. No gene is listed for this step.
Step 5: (2S)-Ethylmalonyl-CoA <=> (2R)-Ethylmalonyl-CoA (R09979, EC 5.1.99.1). Catalysed by methylmalonyl-CoA/ethylmalonyl-CoA epimerase: YGS_C1P1094.
Step 6: (2R)-Ethylmalonyl-CoA => (2S)-Methylsuccinyl-CoA. Reaction R09292. No gene is listed for this step.
Step 7: (2S)-Methylsuccinyl-CoA => 2-Methylfumaryl-CoA. Reaction R09293. No gene is listed for this step.
Step 8: 2-Methylfumaryl-CoA => L-erythro-3-Methylmalyl-CoA. Reaction R05076. No gene is listed for this step.
Step 9: L-erythro-3-Methylmalyl-CoA => Propanoyl-CoA + Glyoxylate. Reaction R00934. No gene is listed for this step.
Step 10: Glyoxylate <=> L-Malyl-CoA. Reaction R00473. No gene is listed for this step.
Step 11: L-Malyl-CoA => (S)-Malate. Reaction R10612 (YGS_C1P0058), as in step 5 of module M00012.
Step 12: From the product of step 9: Propanoyl-CoA => (S)-Methylmalonyl-CoA. Reaction R01859 (YGS_C1P1097, YGS_C1P1093), as in step 1 of module M00741.
Step 13: (S)-Methylmalonyl-CoA => (R)-Methylmalonyl-CoA. Reaction R02765 (YGS_C1P1094), as in step 2 of module M00741.
Step 14: (R)-Methylmalonyl-CoA => Succinyl-CoA. Reaction R00833 (YGS_C1P1095), as in step 3 of module M00741.

## Further reactions
2-Phosphoglycolate => Glycolate. 2-Phosphoglycolate + H2O <=> Glycolate + Orthophosphate (R01334, EC 3.1.3.18). Catalysed by phosphoglycolate phosphatase: YGS_C1P1603, YGS_C1P3048.
Hydrogen peroxide => Oxygen. 2 Hydrogen peroxide <=> Oxygen + 2 H2O (R00009, EC 1.11.1.6). Catalysed by catalase: YGS_C2P0820, YGS_C2P1350.
Glycine => L-Serine. 5,10-Methylenetetrahydrofolate + Glycine + H2O <=> Tetrahydrofolate + L-Serine (R00945, EC 2.1.2.1). Catalysed by glycine hydroxymethyltransferase: YGS_C1P0640.
Hydroxypyruvate => D-Glycerate. D-Glycerate + NAD+ <=> Hydroxypyruvate + NADH + H+ (R01388, EC 1.1.1.26, 1.1.1.81). Catalysed by glyoxylate reductase: YGS_C1P1492; glyoxylate/hydroxypyruvate reductase: YGS_C2P0020.
Hydroxypyruvate => D-Glycerate. D-Glycerate + NADP+ <=> Hydroxypyruvate + NADPH + H+ (R01392, EC 1.1.1.79, 1.1.1.81). Catalysed by glyoxylate/hydroxypyruvate reductase: YGS_C2P0020.
D-Glycerate => 3-Phospho-D-glycerate. ATP + D-Glycerate <=> ADP + 3-Phospho-D-glycerate (R01514, EC 2.7.1.31). Catalysed by D-glycerate 3-kinase: YGS_C2P1326.
Glycine => Ammonia. Glycine + Tetrahydrofolate + NAD+ <=> 5,10-Methylenetetrahydrofolate + Ammonia + CO2 + NADH + H+ (R01221, EC 1.4.1.27). Catalysed by glycine cleavage system P protein (glycine dehydrogenase) subunit 1: YGS_C1P1705; glycine cleavage system P protein (glycine dehydrogenase) subunit 2: YGS_C1P1704; dihydrolipoyl dehydrogenase: YGS_C1P0322, YGS_C1P0942; glycine cleavage system T protein (aminomethyltransferase): YGS_C1P1707; glycine cleavage system H protein: YGS_C1P1706.
Formate <=> CO2. Formate + NAD+ <=> H+ + CO2 + NADH (R00519, EC 1.17.1.9). Catalysed by formate dehydrogenase major subunit: YGS_C1P1957; formate dehydrogenase subunit delta: YGS_C1P1955.
Glycolate <=> Glyoxylate. Glycolate + NADP+ <=> Glyoxylate + NADPH + H+ (R00465, EC 1.1.1.79). Catalysed by glyoxylate/hydroxypyruvate reductase: YGS_C2P0020.
Glycolate <=> Glyoxylate. Glycolate + NAD+ <=> Glyoxylate + NADH + H+ (R00717, EC 1.1.1.26). Catalysed by glyoxylate reductase: YGS_C1P1492.
L-Glutamate => L-Glutamine. ATP + L-Glutamate + Ammonia <=> ADP + Orthophosphate + L-Glutamine (R00253, EC 6.3.1.2). Catalysed by glutamine synthetase: YGS_C1P0991.
Hydroxypyruvate <=> 2-Hydroxy-3-oxopropanoate (R01394, EC 5.3.1.22). Catalysed by hydroxypyruvate isomerase: YGS_C2P1052.
Acetate => Acetyl-CoA. ATP + Acetate + CoA <=> AMP + Diphosphate + Acetyl-CoA (R00235, EC 6.2.1.1). Catalysed by acetyl-CoA synthetase: YGS_C1P2242, YGS_C2P0005.
4-Hydroxy-2-oxoglutarate <=> Pyruvate + Glyoxylate (R00470, EC 4.1.3.42). Catalysed by 2-dehydro-3-deoxyphosphogluconate aldolase / (4S)-4-hydroxy-2-oxoglutarate aldolase: YGS_C1P0414.
N-Formylderivatives => Formate. 10-Formyltetrahydrofolate + H2O <=> Formate + Tetrahydrofolate (R00944, EC 3.5.1.10). Catalysed by formyltetrahydrofolate deformylase: YGS_C2P1135.
meso-Tartaric acid <=> 2-Hydroxy-3-oxosuccinate. meso-Tartaric acid + NAD+ <=> 2-Hydroxy-3-oxosuccinate + NADH + H+ (R02545, EC 1.1.1.93). Catalysed by tartrate dehydrogenase/decarboxylase / D-malate dehydrogenase: YGS_C2P1473.
(R,R)-Tartaric acid <=> 2-Hydroxy-3-oxosuccinate. (R,R)-Tartaric acid + NAD+ <=> 2-Hydroxy-3-oxosuccinate + NADH + H+ (R06180, EC 1.1.1.93). Catalysed by tartrate dehydrogenase/decarboxylase / D-malate dehydrogenase: YGS_C2P1473.

## Modules complete in this genome
Glyoxylate cycle (M00012)
Propanoyl-CoA metabolism, propanoyl-CoA => succinyl-CoA (M00741)
Glycine cleavage system (M00621)
